One subsystem of modelPP_EST (edkerk/pcSecYeastSpecies), a genome-scale metabolic model of Komagataella phaffii GS115: 6212 reactions and 186 genes (part 5 of 29).
The model file names no subsystems; reactions are grouped by the subsystem or pathway that their identifiers have in BiGG, VMH, KEGG or MetaCyc, so a group may be only a fragment of its pathway.

1111. PAS_c121_0002_M8_COPII_common_ERGLA_Ypt1p_Uso1p_bug1p_Bet3p_Bet5p_Trs20p_Trs23p_Trs31p_Trs33p COPII fusion
   H2O [cytoplasm] + GTP [cytoplasm] + PAS_c121_0002_M8_COP_coated [cytoplasm] → H+ [cytoplasm] + Phosphate [cytoplasm] + GDP [cytoplasm] + PAS_c121_0002_M8 [Golgi]

1112. PAS c121 0002 M8 GNG G4 mature GLER COPI formation Arf1p Gea2p Rer1p Erd2p Cop1p Sec26p Sec27p Sec21p Ret2p Sec28p Ret3p
   2 H2O [cytoplasm] + 2 GTP [cytoplasm] + PAS_c121_0002_M8_GNG_G4_mature [Golgi] → 2 H+ [cytoplasm] + 2 Phosphate [cytoplasm] + 2 GDP [cytoplasm] + PAS_c121_0002_M8_GNG_G4_mature_COPI_G1 [cytoplasm]

1113. PAS c121 0002 M8 GNG G4 mature GLER COPI uncoating and fission Rer1p Ret2p Cop1p Sec27p Sec21p Bet1p
   PAS_c121_0002_M8_GNG_G4_mature_COPI_G1 [cytoplasm] → PAS_c121_0002_mature [endoplasmic reticulum]

1114. PAS_c121_0002_M8_GNG_G4_mature_GLER3_final demand
   PAS_c121_0002_mature [endoplasmic reticulum] → PAS_c121_0002_folding [endoplasmic reticulum membrane]

1115. G13MT_no_1_fwd_complex_formation
   PAS_c121_0002_folding [endoplasmic reticulum membrane] → G13MT_no_1_fwd_complex [cytoplasm]

1116. G16MT_no_1_fwd_complex_formation
   PAS_c121_0002_folding [endoplasmic reticulum membrane] → G16MT_no_1_fwd_complex [cytoplasm]

1117. PAS_chr1-1_0002_Post_translation_PSTA_sec_BIP_NEFS_complex
   22 H2O [cytoplasm] + 22 ATP [cytoplasm] + PAS_chr1-1_0002_translocate_3 [cytoplasm] → 22 H+ [cytoplasm] + 22 Phosphate [cytoplasm] + 22 ADP [cytoplasm] + PAS_chr1-1_0002 [endoplasmic reticulum]

1118. PAS_chr1-1_0002_Signal peptidase
   H2O [cytoplasm] + PAS_chr1-1_0002_translocate_3 [cytoplasm] → PAS_chr1-1_0002 [endoplasmic reticulum] + PAS_chr1-1_0002_sp [endoplasmic reticulum]

1119. PAS_chr1-1_0002_export sp to cytosol
   PAS_chr1-1_0002_sp [endoplasmic reticulum] → PAS_chr1-1_0002_sp [cytoplasm]

1120. PAS_chr1-1_0002_Survaliancecplx formation of misfoled protein_Yos9p_Hrd1p_Hrd3p
   8 Ubiquitin_for_Transfer [cytoplasm] + PAS_chr1-1_0002_misf_G5 [endoplasmic reticulum] → 8 Ubiquitin [cytoplasm] + PAS_chr1-1_0002_misf_G6 [cytoplasm]

1121. PAS_chr1-1_0002_COPII_common_ERGLA_Sec12p_Sar1p_Sec23p_Sec24p_Erv29p COPII formation
   PAS_chr1-1_0002_COP_coated [endoplasmic reticulum] → PAS_chr1-1_0002_COP_coated [cytoplasm]

1122. PAS_chr1-1_0002_COPII_common_ERGLA_Ypt1p_Uso1p_bug1p_Bet3p_Bet5p_Trs20p_Trs23p_Trs31p_Trs33p COPII fusion
   H2O [cytoplasm] + GTP [cytoplasm] + PAS_chr1-1_0002_COP_coated [cytoplasm] → H+ [cytoplasm] + Phosphate [cytoplasm] + GDP [cytoplasm] + PAS_chr1-1_0002 [Golgi]

1123. PAS chr1-1 0002 mature LDSV Arf1p Sec3p Sec5p Sec6p Sec8p Sec10p Sec15p Exo70p Exo84p Sec4p Chc1p Clc1p
   H2O [cytoplasm] + GTP [cytoplasm] + PAS_chr1-1_0002_mature [Golgi] → H+ [cytoplasm] + Phosphate [cytoplasm] + GDP [cytoplasm] + PAS_chr1-1_0002_folding [cell envelope]

1124. ATPS_no_1_fwd_complex_formation
   PAS_chr1-1_0002_folding [cell envelope] → ATPS_no_1_fwd_complex [cytoplasm]

1125. NTP1_no_3_fwd_complex_formation
   PAS_chr1-1_0002_folding [cell envelope] → NTP1_no_3_fwd_complex [cytoplasm]

1126. PAS_chr1-1_0009 Signal peptidase
   H2O [cytoplasm] + PAS_chr1-1_0009_translocate_3 [cytoplasm] → PAS_chr1-1_0009 [endoplasmic reticulum] + PAS_chr1-1_0009_sp [endoplasmic reticulum]

1127. PAS_chr1-1_0009_export sp to cytosol
   PAS_chr1-1_0009_sp [endoplasmic reticulum] → PAS_chr1-1_0009_sp [cytoplasm]

1128. PAS chr1-1 0009 M9 ERADM sec Sbh1p Sss1p Ssh1p Cdc48p Ubx2p Ufd1p Npl4p complex
   8 Ubiquitin_for_Transfer [cytoplasm] + PAS_chr1-1_0009_M9_misf_G5 [endoplasmic reticulum] → 8 Ubiquitin [cytoplasm] + PAS_chr1-1_0009_M9_misf_G6 [cytoplasm]

1129. PAS chr1-1 0009 M9 ERAD sec Dsk2p Rad23p Png1p Uba1p complex
   PAS_chr1-1_0009_M9_misf_G6 [cytoplasm] → 4 N-Acetyl-D-glucosamine 1-phosphate [cytoplasm] + 14 D-Mannose [endoplasmic reticulum] + PAS_chr1-1_0009_misfolding [cytoplasm]

1130. PAS_chr1-1_0009_M8_COPII_common_ERGLA_Sec12p_Sar1p_Sec23p_Sec24p_Erv29p COPII formation
   PAS_chr1-1_0009_M8_COP_coated [endoplasmic reticulum] → PAS_chr1-1_0009_M8_COP_coated [cytoplasm]

1131. PAS_chr1-1_0009_M8_COPII_common_ERGLA_Ypt1p_Uso1p_bug1p_Bet3p_Bet5p_Trs20p_Trs23p_Trs31p_Trs33p COPII fusion
   H2O [cytoplasm] + GTP [cytoplasm] + PAS_chr1-1_0009_M8_COP_coated [cytoplasm] → H+ [cytoplasm] + Phosphate [cytoplasm] + GDP [cytoplasm] + PAS_chr1-1_0009_M8 [Golgi]

1132. PAS chr1-1 0009 M8 GNG G4 mature GLER COPI formation Arf1p Gea2p Rer1p Erd2p Cop1p Sec26p Sec27p Sec21p Ret2p Sec28p Ret3p
   2 H2O [cytoplasm] + 2 GTP [cytoplasm] + PAS_chr1-1_0009_M8_GNG_G4_mature [Golgi] → 2 H+ [cytoplasm] + 2 Phosphate [cytoplasm] + 2 GDP [cytoplasm] + PAS_chr1-1_0009_M8_GNG_G4_mature_COPI_G1 [cytoplasm]

1133. PAS chr1-1 0009 M8 GNG G4 mature GLER COPI uncoating and fission Rer1p Ret2p Cop1p Sec27p Sec21p Bet1p
   PAS_chr1-1_0009_M8_GNG_G4_mature_COPI_G1 [cytoplasm] → PAS_chr1-1_0009_mature [endoplasmic reticulum]

1134. PAS_chr1-1_0009_M8_GNG_G4_mature_GLER3_final demand
   PAS_chr1-1_0009_mature [endoplasmic reticulum] → PAS_chr1-1_0009_folding [endoplasmic reticulum membrane]

1135. plbpc_ppe2_no_2_fwd_complex_formation
   PAS_chr1-1_0009_folding [endoplasmic reticulum membrane] → plbpc_ppe2_no_2_fwd_complex [cytoplasm]

1136. LPASE_no_1_fwd_complex_formation
   PAS_chr1-1_0009_folding [endoplasmic reticulum membrane] → LPASE_no_1_fwd_complex [cytoplasm]

1137. lplipa2_no_2_fwd_complex_formation
   PAS_chr1-1_0009_folding [endoplasmic reticulum membrane] → lplipa2_no_2_fwd_complex [cytoplasm]

1138. PAS_chr1-1_0013_Post_translation_PSTA_sec_BIP_NEFS_complex
   14 H2O [cytoplasm] + 14 ATP [cytoplasm] + PAS_chr1-1_0013_translocate_3 [cytoplasm] → 14 H+ [cytoplasm] + 14 Phosphate [cytoplasm] + 14 ADP [cytoplasm] + PAS_chr1-1_0013 [endoplasmic reticulum]

1139. PAS_chr1-1_0013_Signal peptidase
   H2O [cytoplasm] + PAS_chr1-1_0013_translocate_3 [cytoplasm] → PAS_chr1-1_0013 [endoplasmic reticulum] + PAS_chr1-1_0013_sp [endoplasmic reticulum]

1140. PAS_chr1-1_0013_export sp to cytosol
   PAS_chr1-1_0013_sp [endoplasmic reticulum] → PAS_chr1-1_0013_sp [cytoplasm]

1141. PAS_chr1-1_0013_ERADM_sec_Sbh1p_Sss1p_Ssh1p_Cdc48p_Ubx2p_Ufd1p_Npl4p_complex
   8 Ubiquitin_for_Transfer [cytoplasm] + PAS_chr1-1_0013_misf_G5 [endoplasmic reticulum] → 8 Ubiquitin [cytoplasm] + PAS_chr1-1_0013_misf_G6 [cytoplasm]

1142. PAS_chr1-1_0013_COPII_common_ERGLA_Sec12p_Sar1p_Sec23p_Sec24p_Erv29p COPII formation
   PAS_chr1-1_0013_COP_coated [endoplasmic reticulum] → PAS_chr1-1_0013_COP_coated [cytoplasm]

1143. PAS_chr1-1_0013_COPII_common_ERGLA_Ypt1p_Uso1p_bug1p_Bet3p_Bet5p_Trs20p_Trs23p_Trs31p_Trs33p COPII fusion
   H2O [cytoplasm] + GTP [cytoplasm] + PAS_chr1-1_0013_COP_coated [cytoplasm] → H+ [cytoplasm] + Phosphate [cytoplasm] + GDP [cytoplasm] + PAS_chr1-1_0013 [Golgi]

1144. PAS chr1-1 0013 mature GLER COPI formation Arf1p Gea2p Rer1p Erd2p Cop1p Sec26p Sec27p Sec21p Ret2p Sec28p Ret3p
   2 H2O [cytoplasm] + 2 GTP [cytoplasm] + PAS_chr1-1_0013_mature [Golgi] → 2 H+ [cytoplasm] + 2 Phosphate [cytoplasm] + 2 GDP [cytoplasm] + PAS_chr1-1_0013_mature_COPI_G1 [cytoplasm]

1145. PAS chr1-1 0013 mature GLER COPI uncoating and fission Rer1p Ret2p Cop1p Sec27p Sec21p Bet1p
   PAS_chr1-1_0013_mature_COPI_G1 [cytoplasm] → PAS_chr1-1_0013_mature [endoplasmic reticulum]

1146. PAS_chr1-1_0013_mature_GLER3_final demand
   PAS_chr1-1_0013_mature [endoplasmic reticulum] → PAS_chr1-1_0013_folding [endoplasmic reticulum membrane]

1147. CER8DS16_no_1_fwd_complex_formation
   PAS_chr1-1_0013_folding [endoplasmic reticulum membrane] → CER8DS16_no_1_fwd_complex [cytoplasm]

1148. CER8DS18_no_1_fwd_complex_formation
   PAS_chr1-1_0013_folding [endoplasmic reticulum membrane] → CER8DS18_no_1_fwd_complex [cytoplasm]

1149. CER8DS2d16_no_1_fwd_complex_formation
   PAS_chr1-1_0013_folding [endoplasmic reticulum membrane] → CER8DS2d16_no_1_fwd_complex [cytoplasm]

1150. CER8DS2d18_no_1_fwd_complex_formation
   PAS_chr1-1_0013_folding [endoplasmic reticulum membrane] → CER8DS2d18_no_1_fwd_complex [cytoplasm]

1151. PAS_chr1-1_0028_Post_translation_PSTA_sec_BIP_NEFS_complex
   13 H2O [cytoplasm] + 13 ATP [cytoplasm] + PAS_chr1-1_0028_translocate_3 [cytoplasm] → 13 H+ [cytoplasm] + 13 Phosphate [cytoplasm] + 13 ADP [cytoplasm] + PAS_chr1-1_0028 [endoplasmic reticulum]

1152. PAS_chr1-1_0028_Signal peptidase
   H2O [cytoplasm] + PAS_chr1-1_0028_translocate_3 [cytoplasm] → PAS_chr1-1_0028 [endoplasmic reticulum] + PAS_chr1-1_0028_sp [endoplasmic reticulum]

1153. PAS_chr1-1_0028_export sp to cytosol
   PAS_chr1-1_0028_sp [endoplasmic reticulum] → PAS_chr1-1_0028_sp [cytoplasm]

1154. PAS_chr1-1_0028_Survaliancecplx formation of misfoled protein_Yos9p_Hrd1p_Hrd3p
   8 Ubiquitin_for_Transfer [cytoplasm] + PAS_chr1-1_0028_misf_G5 [endoplasmic reticulum] → 8 Ubiquitin [cytoplasm] + PAS_chr1-1_0028_misf_G6 [cytoplasm]

1155. PAS_chr1-1_0028_COPII_common_ERGLA_Sec12p_Sar1p_Sec23p_Sec24p_Erv29p COPII formation
   PAS_chr1-1_0028_COP_coated [endoplasmic reticulum] → PAS_chr1-1_0028_COP_coated [cytoplasm]

1156. PAS_chr1-1_0028_COPII_common_ERGLA_Ypt1p_Uso1p_bug1p_Bet3p_Bet5p_Trs20p_Trs23p_Trs31p_Trs33p COPII fusion
   H2O [cytoplasm] + GTP [cytoplasm] + PAS_chr1-1_0028_COP_coated [cytoplasm] → H+ [cytoplasm] + Phosphate [cytoplasm] + GDP [cytoplasm] + PAS_chr1-1_0028 [Golgi]

1157. PAS_chr1-1_0028_mature_Direct vacuol transit pathway_Apl6p_Aps3p_Apm3p_Apl5p_Vam3p_Clc1p_Chc1p_Arf1p_Swa2p_Vps1p
   4 H2O [cytoplasm] + 4 GTP [cytoplasm] + PAS_chr1-1_0028_mature [Golgi] → 4 H+ [cytoplasm] + 4 Phosphate [cytoplasm] + 4 GDP [cytoplasm] + PAS_chr1-1_0028_folding [vacuolar membrane]

1158. GALt2_no_2_fwd_complex_formation
   PAS_chr1-1_0028_folding [vacuolar membrane] → GALt2_no_2_fwd_complex [cytoplasm]

1159. GLCt1_no_2_fwd_complex_formation
   PAS_chr1-1_0028_folding [vacuolar membrane] → GLCt1_no_2_fwd_complex [cytoplasm]

1160. GLUt2r_no_5_fwd_complex_formation
   PAS_chr1-1_0028_folding [vacuolar membrane] → GLUt2r_no_5_fwd_complex [cytoplasm]

1161. GLUt2r_no_5_rvs_complex_formation
   PAS_chr1-1_0028_folding [vacuolar membrane] → GLUt2r_no_5_rvs_complex [cytoplasm]

1162. PAS_chr1-1_0030_Post_translation_PSTA_sec_BIP_NEFS_complex
   15 H2O [cytoplasm] + 15 ATP [cytoplasm] + PAS_chr1-1_0030_translocate_3 [cytoplasm] → 15 H+ [cytoplasm] + 15 Phosphate [cytoplasm] + 15 ADP [cytoplasm] + PAS_chr1-1_0030 [endoplasmic reticulum]

1163. PAS_chr1-1_0030_Signal peptidase
   H2O [cytoplasm] + PAS_chr1-1_0030_translocate_3 [cytoplasm] → PAS_chr1-1_0030 [endoplasmic reticulum] + PAS_chr1-1_0030_sp [endoplasmic reticulum]

1164. PAS_chr1-1_0030_export sp to cytosol
   PAS_chr1-1_0030_sp [endoplasmic reticulum] → PAS_chr1-1_0030_sp [cytoplasm]

1165. PAS_chr1-1_0030_M9_Survaliancecplx formation of misfoled protein_Yos9p_Hrd1p_Hrd3p
   8 Ubiquitin_for_Transfer [cytoplasm] + PAS_chr1-1_0030_M9_misf_G5 [endoplasmic reticulum] → 8 Ubiquitin [cytoplasm] + PAS_chr1-1_0030_M9_misf_G6 [cytoplasm]

1166. PAS chr1-1 0030 M9 ERAD sec Dsk2p Rad23p Png1p Uba1p complex
   PAS_chr1-1_0030_M9_misf_G6 [cytoplasm] → 2 N-Acetyl-D-glucosamine 1-phosphate [cytoplasm] + 7 D-Mannose [endoplasmic reticulum] + PAS_chr1-1_0030_misfolding [cytoplasm]

1167. PAS_chr1-1_0030_M8_COPII_common_ERGLA_Sec12p_Sar1p_Sec23p_Sec24p_Erv29p COPII formation
   PAS_chr1-1_0030_M8_COP_coated [endoplasmic reticulum] → PAS_chr1-1_0030_M8_COP_coated [cytoplasm]

1168. PAS_chr1-1_0030_M8_COPII_common_ERGLA_Ypt1p_Uso1p_bug1p_Bet3p_Bet5p_Trs20p_Trs23p_Trs31p_Trs33p COPII fusion
   H2O [cytoplasm] + GTP [cytoplasm] + PAS_chr1-1_0030_M8_COP_coated [cytoplasm] → H+ [cytoplasm] + Phosphate [cytoplasm] + GDP [cytoplasm] + PAS_chr1-1_0030_M8 [Golgi]

1169. PAS chr1-1 0030 M8 GNG G4 mature LDSV Arf1p Sec3p Sec5p Sec6p Sec8p Sec10p Sec15p Exo70p Exo84p Sec4p Chc1p Clc1p
   H2O [cytoplasm] + GTP [cytoplasm] + PAS_chr1-1_0030_M8_GNG_G4_mature [Golgi] → H+ [cytoplasm] + Phosphate [cytoplasm] + GDP [cytoplasm] + PAS_chr1-1_0030_folding [cell envelope]

1170. ALAt2r_no_4_fwd_complex_formation
   PAS_chr1-1_0030_folding [cell envelope] → ALAt2r_no_4_fwd_complex [cytoplasm]

1171. ALAt2r_no_4_rvs_complex_formation
   PAS_chr1-1_0030_folding [cell envelope] → ALAt2r_no_4_rvs_complex [cytoplasm]

1172. ARGt2r_no_2_fwd_complex_formation
   PAS_chr1-1_0030_folding [cell envelope] → ARGt2r_no_2_fwd_complex [cytoplasm]

1173. ARGt2r_no_2_rvs_complex_formation
   PAS_chr1-1_0030_folding [cell envelope] → ARGt2r_no_2_rvs_complex [cytoplasm]

1174. ASNt2r_no_4_fwd_complex_formation
   PAS_chr1-1_0030_folding [cell envelope] → ASNt2r_no_4_fwd_complex [cytoplasm]

1175. ASNt2r_no_4_rvs_complex_formation
   PAS_chr1-1_0030_folding [cell envelope] → ASNt2r_no_4_rvs_complex [cytoplasm]

1176. ASPt2r_no_3_fwd_complex_formation
   PAS_chr1-1_0030_folding [cell envelope] → ASPt2r_no_3_fwd_complex [cytoplasm]

1177. ASPt2r_no_3_rvs_complex_formation
   PAS_chr1-1_0030_folding [cell envelope] → ASPt2r_no_3_rvs_complex [cytoplasm]

1178. CYSt2r_no_3_fwd_complex_formation
   PAS_chr1-1_0030_folding [cell envelope] → CYSt2r_no_3_fwd_complex [cytoplasm]

1179. CYSt2r_no_3_rvs_complex_formation
   PAS_chr1-1_0030_folding [cell envelope] → CYSt2r_no_3_rvs_complex [cytoplasm]

1180. GLNt2r_no_4_fwd_complex_formation
   PAS_chr1-1_0030_folding [cell envelope] → GLNt2r_no_4_fwd_complex [cytoplasm]

1181. GLNt2r_no_4_rvs_complex_formation
   PAS_chr1-1_0030_folding [cell envelope] → GLNt2r_no_4_rvs_complex [cytoplasm]

1182. GLUt2r_no_4_fwd_complex_formation
   PAS_chr1-1_0030_folding [cell envelope] → GLUt2r_no_4_fwd_complex [cytoplasm]

1183. GLUt2r_no_4_rvs_complex_formation
   PAS_chr1-1_0030_folding [cell envelope] → GLUt2r_no_4_rvs_complex [cytoplasm]

1184. GLYt2r_no_4_fwd_complex_formation
   PAS_chr1-1_0030_folding [cell envelope] → GLYt2r_no_4_fwd_complex [cytoplasm]

1185. GLYt2r_no_4_rvs_complex_formation
   PAS_chr1-1_0030_folding [cell envelope] → GLYt2r_no_4_rvs_complex [cytoplasm]

1186. HISt2r_no_3_fwd_complex_formation
   PAS_chr1-1_0030_folding [cell envelope] → HISt2r_no_3_fwd_complex [cytoplasm]

1187. HISt2r_no_3_rvs_complex_formation
   PAS_chr1-1_0030_folding [cell envelope] → HISt2r_no_3_rvs_complex [cytoplasm]

1188. ILEt2r_no_2_fwd_complex_formation
   PAS_chr1-1_0030_folding [cell envelope] → ILEt2r_no_2_fwd_complex [cytoplasm]

1189. ILEt2r_no_2_rvs_complex_formation
   PAS_chr1-1_0030_folding [cell envelope] → ILEt2r_no_2_rvs_complex [cytoplasm]

1190. LEUt2r_no_3_fwd_complex_formation
   PAS_chr1-1_0030_folding [cell envelope] → LEUt2r_no_3_fwd_complex [cytoplasm]

1191. LEUt2r_no_3_rvs_complex_formation
   PAS_chr1-1_0030_folding [cell envelope] → LEUt2r_no_3_rvs_complex [cytoplasm]

1192. LYSt2r_no_1_fwd_complex_formation
   PAS_chr1-1_0030_folding [cell envelope] → LYSt2r_no_1_fwd_complex [cytoplasm]

1193. LYSt2r_no_1_rvs_complex_formation
   PAS_chr1-1_0030_folding [cell envelope] → LYSt2r_no_1_rvs_complex [cytoplasm]

1194. METt2r_no_5_fwd_complex_formation
   PAS_chr1-1_0030_folding [cell envelope] → METt2r_no_5_fwd_complex [cytoplasm]

1195. METt2r_no_5_rvs_complex_formation
   PAS_chr1-1_0030_folding [cell envelope] → METt2r_no_5_rvs_complex [cytoplasm]

1196. ORNt2r_no_1_fwd_complex_formation
   PAS_chr1-1_0030_folding [cell envelope] → ORNt2r_no_1_fwd_complex [cytoplasm]

1197. ORNt2r_no_1_rvs_complex_formation
   PAS_chr1-1_0030_folding [cell envelope] → ORNt2r_no_1_rvs_complex [cytoplasm]

1198. PHEt2r_no_2_fwd_complex_formation
   PAS_chr1-1_0030_folding [cell envelope] → PHEt2r_no_2_fwd_complex [cytoplasm]

1199. PHEt2r_no_2_rvs_complex_formation
   PAS_chr1-1_0030_folding [cell envelope] → PHEt2r_no_2_rvs_complex [cytoplasm]

1200. PROt2r_no_2_fwd_complex_formation
   PAS_chr1-1_0030_folding [cell envelope] → PROt2r_no_2_fwd_complex [cytoplasm]

1201. PROt2r_no_2_rvs_complex_formation
   PAS_chr1-1_0030_folding [cell envelope] → PROt2r_no_2_rvs_complex [cytoplasm]

1202. SERt2r_no_5_fwd_complex_formation
   PAS_chr1-1_0030_folding [cell envelope] → SERt2r_no_5_fwd_complex [cytoplasm]

1203. SERt2r_no_5_rvs_complex_formation
   PAS_chr1-1_0030_folding [cell envelope] → SERt2r_no_5_rvs_complex [cytoplasm]

1204. THRt2r_no_3_fwd_complex_formation
   PAS_chr1-1_0030_folding [cell envelope] → THRt2r_no_3_fwd_complex [cytoplasm]

1205. THRt2r_no_3_rvs_complex_formation
   PAS_chr1-1_0030_folding [cell envelope] → THRt2r_no_3_rvs_complex [cytoplasm]

1206. TRPt2r_no_2_fwd_complex_formation
   PAS_chr1-1_0030_folding [cell envelope] → TRPt2r_no_2_fwd_complex [cytoplasm]

1207. TRPt2r_no_2_rvs_complex_formation
   PAS_chr1-1_0030_folding [cell envelope] → TRPt2r_no_2_rvs_complex [cytoplasm]

1208. TYRt2r_no_2_fwd_complex_formation
   PAS_chr1-1_0030_folding [cell envelope] → TYRt2r_no_2_fwd_complex [cytoplasm]

1209. TYRt2r_no_2_rvs_complex_formation
   PAS_chr1-1_0030_folding [cell envelope] → TYRt2r_no_2_rvs_complex [cytoplasm]

1210. VALt2r_no_2_fwd_complex_formation
   PAS_chr1-1_0030_folding [cell envelope] → VALt2r_no_2_fwd_complex [cytoplasm]

1211. VALt2r_no_2_rvs_complex_formation
   PAS_chr1-1_0030_folding [cell envelope] → VALt2r_no_2_rvs_complex [cytoplasm]

1212. PAS_chr1-1_0044 Signal peptidase
   H2O [cytoplasm] + PAS_chr1-1_0044_translocate_3 [cytoplasm] → PAS_chr1-1_0044 [endoplasmic reticulum] + PAS_chr1-1_0044_sp [endoplasmic reticulum]

1213. PAS_chr1-1_0044_export sp to cytosol
   PAS_chr1-1_0044_sp [endoplasmic reticulum] → PAS_chr1-1_0044_sp [cytoplasm]

1214. PAS chr1-1 0044 OG M1 M9 ERADM sec Sbh1p Sss1p Ssh1p Cdc48p Ubx2p Ufd1p Npl4p complex
   8 Ubiquitin_for_Transfer [cytoplasm] + PAS_chr1-1_0044_OG_M1_M9_misf_G5 [endoplasmic reticulum] → 8 Ubiquitin [cytoplasm] + PAS_chr1-1_0044_OG_M1_M9_misf_G6 [cytoplasm]

1215. PAS chr1-1 0044 OG M1 M9 ERAD sec Dsk2p Rad23p Png1p Uba1p complex
   PAS_chr1-1_0044_OG_M1_M9_misf_G6 [cytoplasm] → 2 N-Acetyl-D-glucosamine 1-phosphate [cytoplasm] + 8 D-Mannose [endoplasmic reticulum] + PAS_chr1-1_0044_misfolding [cytoplasm]

1216. PAS_chr1-1_0044_OG_M1_M8_COPII_common_ERGLA_Sec12p_Sar1p_Sec23p_Sec24p_Erv29p COPII formation
   PAS_chr1-1_0044_OG_M1_M8_COP_coated [endoplasmic reticulum] → PAS_chr1-1_0044_OG_M1_M8_COP_coated [cytoplasm]

1217. PAS_chr1-1_0044_OG_M1_M8_COPII_common_ERGLA_Ypt1p_Uso1p_bug1p_Bet3p_Bet5p_Trs20p_Trs23p_Trs31p_Trs33p COPII fusion
   H2O [cytoplasm] + GTP [cytoplasm] + PAS_chr1-1_0044_OG_M1_M8_COP_coated [cytoplasm] → H+ [cytoplasm] + Phosphate [cytoplasm] + GDP [cytoplasm] + PAS_chr1-1_0044_OG_M1_M8 [Golgi]

1218. PAS chr1-1 0044 OG M1 M8 GNG G4 GOG G1 mature GLER COPI formation Arf1p Gea2p Rer1p Erd2p Cop1p Sec26p Sec27p Sec21p Ret2p Sec28p Ret3p
   2 H2O [cytoplasm] + 2 GTP [cytoplasm] + PAS_chr1-1_0044_OG_M1_M8_GNG_G4_GOG_G1_mature [Golgi] → 2 H+ [cytoplasm] + 2 Phosphate [cytoplasm] + 2 GDP [cytoplasm] + PAS_chr1-1_0044_OG_M1_M8_GNG_G4_GOG_G1_mature_COPI_G1 [cytoplasm]

1219. PAS chr1-1 0044 OG M1 M8 GNG G4 GOG G1 mature GLER COPI uncoating and fission Rer1p Ret2p Cop1p Sec27p Sec21p Bet1p
   PAS_chr1-1_0044_OG_M1_M8_GNG_G4_GOG_G1_mature_COPI_G1 [cytoplasm] → PAS_chr1-1_0044_mature [endoplasmic reticulum]

1220. PAS_chr1-1_0044_OG_M1_M8_GNG_G4_GOG_G1_mature_GLER3_final demand
   PAS_chr1-1_0044_mature [endoplasmic reticulum] → PAS_chr1-1_0044_folding [endoplasmic reticulum membrane]

1221. ACGPID_no_1_fwd_complex_formation
   PAS_chr1-1_0044_folding [endoplasmic reticulum membrane] → ACGPID_no_1_fwd_complex [cytoplasm]

1222. Importing PAS_chr1-1_0047 into m
   PAS_chr1-1_0047_peptide [cytoplasm] → PAS_chr1-1_0047_peptide [mitochondrion]

1223. export PAS_chr1-1_0047 subunit from m
   PAS_chr1-1_0047_subunit [mitochondrion] → PAS_chr1-1_0047_subunit [cytoplasm]

1224. export PAS_chr1-1_0047 subunit from m
   PAS_chr1-1_0047_subunit [mitochondrion] → PAS_chr1-1_0047_subunit [cytoplasm]

1225. Importing PAS_chr1-1_0050 into m
   PAS_chr1-1_0050_peptide [cytoplasm] → PAS_chr1-1_0050_peptide [mitochondrion]

1226. export PAS_chr1-1_0050 subunit from m
   PAS_chr1-1_0050_subunit [mitochondrion] → PAS_chr1-1_0050_subunit [cytoplasm]

1227. export PAS_chr1-1_0050 subunit from m
   PAS_chr1-1_0050_subunit [mitochondrion] → PAS_chr1-1_0050_subunit [cytoplasm]

1228. PAS_chr1-1_0063_Post_translation_PSTA_sec_BIP_NEFS_complex
   17 H2O [cytoplasm] + 17 ATP [cytoplasm] + PAS_chr1-1_0063_translocate_3 [cytoplasm] → 17 H+ [cytoplasm] + 17 Phosphate [cytoplasm] + 17 ADP [cytoplasm] + PAS_chr1-1_0063 [endoplasmic reticulum]

1229. PAS_chr1-1_0063_Signal peptidase
   H2O [cytoplasm] + PAS_chr1-1_0063_translocate_3 [cytoplasm] → PAS_chr1-1_0063 [endoplasmic reticulum] + PAS_chr1-1_0063_sp [endoplasmic reticulum]

1230. PAS_chr1-1_0063_export sp to cytosol
   PAS_chr1-1_0063_sp [endoplasmic reticulum] → PAS_chr1-1_0063_sp [cytoplasm]

1231. PAS_chr1-1_0063_ERADM_sec_Sbh1p_Sss1p_Ssh1p_Cdc48p_Ubx2p_Ufd1p_Npl4p_complex
   8 Ubiquitin_for_Transfer [cytoplasm] + PAS_chr1-1_0063_misf_G5 [endoplasmic reticulum] → 8 Ubiquitin [cytoplasm] + PAS_chr1-1_0063_misf_G6 [cytoplasm]

1232. PAS_chr1-1_0063_COPII_common_ERGLA_Sec12p_Sar1p_Sec23p_Sec24p_Erv29p COPII formation
   PAS_chr1-1_0063_COP_coated [endoplasmic reticulum] → PAS_chr1-1_0063_COP_coated [cytoplasm]

1233. PAS_chr1-1_0063_COPII_common_ERGLA_Ypt1p_Uso1p_bug1p_Bet3p_Bet5p_Trs20p_Trs23p_Trs31p_Trs33p COPII fusion
   H2O [cytoplasm] + GTP [cytoplasm] + PAS_chr1-1_0063_COP_coated [cytoplasm] → H+ [cytoplasm] + Phosphate [cytoplasm] + GDP [cytoplasm] + PAS_chr1-1_0063 [Golgi]

1234. PAS chr1-1 0063 mature GLER COPI formation Arf1p Gea2p Rer1p Erd2p Cop1p Sec26p Sec27p Sec21p Ret2p Sec28p Ret3p
   2 H2O [cytoplasm] + 2 GTP [cytoplasm] + PAS_chr1-1_0063_mature [Golgi] → 2 H+ [cytoplasm] + 2 Phosphate [cytoplasm] + 2 GDP [cytoplasm] + PAS_chr1-1_0063_mature_COPI_G1 [cytoplasm]

1235. PAS chr1-1 0063 mature GLER COPI uncoating and fission Rer1p Ret2p Cop1p Sec27p Sec21p Bet1p
   PAS_chr1-1_0063_mature_COPI_G1 [cytoplasm] → PAS_chr1-1_0063_mature [endoplasmic reticulum]

1236. PAS_chr1-1_0063_mature_GLER3_final demand
   PAS_chr1-1_0063_mature [endoplasmic reticulum] → PAS_chr1-1_0063_folding [endoplasmic reticulum membrane]

1237. NTP10_no_1_fwd_complex_formation
   PAS_chr1-1_0063_folding [endoplasmic reticulum membrane] → NTP10_no_1_fwd_complex [cytoplasm]

1238. NTP5_no_1_fwd_complex_formation
   PAS_chr1-1_0063_folding [endoplasmic reticulum membrane] → NTP5_no_1_fwd_complex [cytoplasm]

1239. NTP7_no_1_fwd_complex_formation
   PAS_chr1-1_0063_folding [endoplasmic reticulum membrane] → NTP7_no_1_fwd_complex [cytoplasm]

1240. NTP9_no_1_fwd_complex_formation
   PAS_chr1-1_0063_folding [endoplasmic reticulum membrane] → NTP9_no_1_fwd_complex [cytoplasm]

1241. NDP11_no_1_fwd_complex_formation
   PAS_chr1-1_0063_folding [endoplasmic reticulum membrane] → NDP11_no_1_fwd_complex [cytoplasm]

1242. NDP10_no_1_fwd_complex_formation
   PAS_chr1-1_0063_folding [endoplasmic reticulum membrane] → NDP10_no_1_fwd_complex [cytoplasm]

1243. NDP12_no_1_fwd_complex_formation
   PAS_chr1-1_0063_folding [endoplasmic reticulum membrane] → NDP12_no_1_fwd_complex [cytoplasm]

1244. NTP4_no_1_fwd_complex_formation
   PAS_chr1-1_0063_folding [endoplasmic reticulum membrane] → NTP4_no_1_fwd_complex [cytoplasm]

1245. ATPH1_no_1_fwd_complex_formation
   PAS_chr1-1_0063_folding [endoplasmic reticulum membrane] → ATPH1_no_1_fwd_complex [cytoplasm]

1246. NDP1_no_1_fwd_complex_formation
   PAS_chr1-1_0063_folding [endoplasmic reticulum membrane] → NDP1_no_1_fwd_complex [cytoplasm]

1247. NDP7_no_1_fwd_complex_formation
   PAS_chr1-1_0063_folding [endoplasmic reticulum membrane] → NDP7_no_1_fwd_complex [cytoplasm]

1248. GTPH1_no_1_fwd_complex_formation
   PAS_chr1-1_0063_folding [endoplasmic reticulum membrane] → GTPH1_no_1_fwd_complex [cytoplasm]

1249. NDP3_no_1_fwd_complex_formation
   PAS_chr1-1_0063_folding [endoplasmic reticulum membrane] → NDP3_no_1_fwd_complex [cytoplasm]

1250. UTPH1_no_1_fwd_complex_formation
   PAS_chr1-1_0063_folding [endoplasmic reticulum membrane] → UTPH1_no_1_fwd_complex [cytoplasm]

1251. PAS_chr1-1_0069_Post_translation_PSTA_sec_BIP_NEFS_complex
   14 H2O [cytoplasm] + 14 ATP [cytoplasm] + PAS_chr1-1_0069_translocate_3 [cytoplasm] → 14 H+ [cytoplasm] + 14 Phosphate [cytoplasm] + 14 ADP [cytoplasm] + PAS_chr1-1_0069 [endoplasmic reticulum]

1252. PAS_chr1-1_0069_Signal peptidase
   H2O [cytoplasm] + PAS_chr1-1_0069_translocate_3 [cytoplasm] → PAS_chr1-1_0069 [endoplasmic reticulum] + PAS_chr1-1_0069_sp [endoplasmic reticulum]

1253. PAS_chr1-1_0069_export sp to cytosol
   PAS_chr1-1_0069_sp [endoplasmic reticulum] → PAS_chr1-1_0069_sp [cytoplasm]

1254. PAS chr1-1 0069 OG M1 M9 ERADM sec Sbh1p Sss1p Ssh1p Cdc48p Ubx2p Ufd1p Npl4p complex
   8 Ubiquitin_for_Transfer [cytoplasm] + PAS_chr1-1_0069_OG_M1_M9_misf_G5 [endoplasmic reticulum] → 8 Ubiquitin [cytoplasm] + PAS_chr1-1_0069_OG_M1_M9_misf_G6 [cytoplasm]

1255. PAS chr1-1 0069 OG M1 M9 ERAD sec Dsk2p Rad23p Png1p Uba1p complex
   PAS_chr1-1_0069_OG_M1_M9_misf_G6 [cytoplasm] → 2 N-Acetyl-D-glucosamine 1-phosphate [cytoplasm] + 8 D-Mannose [endoplasmic reticulum] + PAS_chr1-1_0069_misfolding [cytoplasm]

1256. PAS_chr1-1_0069_OG_M1_M8_COPII_common_ERGLA_Sec12p_Sar1p_Sec23p_Sec24p_Erv29p COPII formation
   PAS_chr1-1_0069_OG_M1_M8_COP_coated [endoplasmic reticulum] → PAS_chr1-1_0069_OG_M1_M8_COP_coated [cytoplasm]

1257. PAS_chr1-1_0069_OG_M1_M8_COPII_common_ERGLA_Ypt1p_Uso1p_bug1p_Bet3p_Bet5p_Trs20p_Trs23p_Trs31p_Trs33p COPII fusion
   H2O [cytoplasm] + GTP [cytoplasm] + PAS_chr1-1_0069_OG_M1_M8_COP_coated [cytoplasm] → H+ [cytoplasm] + Phosphate [cytoplasm] + GDP [cytoplasm] + PAS_chr1-1_0069_OG_M1_M8 [Golgi]

1258. PAS chr1-1 0069 OG M1 M8 GNG G4 GOG G1 mature GLER COPI formation Arf1p Gea2p Rer1p Erd2p Cop1p Sec26p Sec27p Sec21p Ret2p Sec28p Ret3p
   2 H2O [cytoplasm] + 2 GTP [cytoplasm] + PAS_chr1-1_0069_OG_M1_M8_GNG_G4_GOG_G1_mature [Golgi] → 2 H+ [cytoplasm] + 2 Phosphate [cytoplasm] + 2 GDP [cytoplasm] + PAS_chr1-1_0069_OG_M1_M8_GNG_G4_GOG_G1_mature_COPI_G1 [cytoplasm]

1259. PAS chr1-1 0069 OG M1 M8 GNG G4 GOG G1 mature GLER COPI uncoating and fission Rer1p Ret2p Cop1p Sec27p Sec21p Bet1p
   PAS_chr1-1_0069_OG_M1_M8_GNG_G4_GOG_G1_mature_COPI_G1 [cytoplasm] → PAS_chr1-1_0069_mature [endoplasmic reticulum]

1260. PAS_chr1-1_0069_OG_M1_M8_GNG_G4_GOG_G1_mature_GLER3_final demand
   PAS_chr1-1_0069_mature [endoplasmic reticulum] → PAS_chr1-1_0069_folding [endoplasmic reticulum membrane]

1261. GLYCt2_no_1_fwd_complex_formation
   PAS_chr1-1_0069_folding [endoplasmic reticulum membrane] → GLYCt2_no_1_fwd_complex [cytoplasm]

1262. PAS_chr1-1_0081_Post_translation_PSTA_sec_BIP_NEFS_complex
   8 H2O [cytoplasm] + 8 ATP [cytoplasm] + PAS_chr1-1_0081_translocate_3 [cytoplasm] → 8 H+ [cytoplasm] + 8 Phosphate [cytoplasm] + 8 ADP [cytoplasm] + PAS_chr1-1_0081 [endoplasmic reticulum]

1263. PAS_chr1-1_0081_Signal peptidase
   H2O [cytoplasm] + PAS_chr1-1_0081_translocate_3 [cytoplasm] → PAS_chr1-1_0081 [endoplasmic reticulum] + PAS_chr1-1_0081_sp [endoplasmic reticulum]

1264. PAS_chr1-1_0081_export sp to cytosol
   PAS_chr1-1_0081_sp [endoplasmic reticulum] → PAS_chr1-1_0081_sp [cytoplasm]

1265. PAS_chr1-1_0081_Survaliancecplx formation of misfoled protein_Yos9p_Hrd1p_Hrd3p
   8 Ubiquitin_for_Transfer [cytoplasm] + PAS_chr1-1_0081_misf_G5 [endoplasmic reticulum] → 8 Ubiquitin [cytoplasm] + PAS_chr1-1_0081_misf_G6 [cytoplasm]

1266. PAS_chr1-1_0081_COPII_common_ERGLA_Sec12p_Sar1p_Sec23p_Sec24p_Erv29p COPII formation
   PAS_chr1-1_0081_COP_coated [endoplasmic reticulum] → PAS_chr1-1_0081_COP_coated [cytoplasm]

1267. PAS_chr1-1_0081_COPII_common_ERGLA_Ypt1p_Uso1p_bug1p_Bet3p_Bet5p_Trs20p_Trs23p_Trs31p_Trs33p COPII fusion
   H2O [cytoplasm] + GTP [cytoplasm] + PAS_chr1-1_0081_COP_coated [cytoplasm] → H+ [cytoplasm] + Phosphate [cytoplasm] + GDP [cytoplasm] + PAS_chr1-1_0081 [Golgi]

1268. PAS chr1-1 0081 mature transportFromGolgiToOthercompartment
   PAS_chr1-1_0081_mature [Golgi] → PAS_chr1-1_0081_folding [mitochondrion]

1269. H2Stm_no_1_fwd_complex_formation
   PAS_chr1-1_0081_folding [mitochondrion] → H2Stm_no_1_fwd_complex [cytoplasm]

1270. H2Stm_no_1_rvs_complex_formation
   PAS_chr1-1_0081_folding [mitochondrion] → H2Stm_no_1_rvs_complex [cytoplasm]

1271. OAAt2m_no_1_fwd_complex_formation
   PAS_chr1-1_0081_folding [mitochondrion] → OAAt2m_no_1_fwd_complex [cytoplasm]

1272. PAS_chr1-1_0103 Signal peptidase
   H2O [cytoplasm] + PAS_chr1-1_0103_translocate_3 [cytoplasm] → PAS_chr1-1_0103 [endoplasmic reticulum] + PAS_chr1-1_0103_sp [endoplasmic reticulum]

1273. PAS_chr1-1_0103_export sp to cytosol
   PAS_chr1-1_0103_sp [endoplasmic reticulum] → PAS_chr1-1_0103_sp [cytoplasm]

1274. PAS_chr1-1_0103_OG_M1_M9_Survaliancecplx formation of misfoled protein_Yos9p_Hrd1p_Hrd3p
   8 Ubiquitin_for_Transfer [cytoplasm] + PAS_chr1-1_0103_OG_M1_M9_misf_G5 [endoplasmic reticulum] → 8 Ubiquitin [cytoplasm] + PAS_chr1-1_0103_OG_M1_M9_misf_G6 [cytoplasm]

1275. PAS chr1-1 0103 OG M1 M9 ERAD sec Dsk2p Rad23p Png1p Uba1p complex
   PAS_chr1-1_0103_OG_M1_M9_misf_G6 [cytoplasm] → 2 N-Acetyl-D-glucosamine 1-phosphate [cytoplasm] + 9 D-Mannose [endoplasmic reticulum] + PAS_chr1-1_0103_misfolding [cytoplasm]

1276. PAS_chr1-1_0103_OG_M1_M8_COPII_common_ERGLA_Sec12p_Sar1p_Sec23p_Sec24p_Erv29p COPII formation
   PAS_chr1-1_0103_OG_M1_M8_COP_coated [endoplasmic reticulum] → PAS_chr1-1_0103_OG_M1_M8_COP_coated [cytoplasm]

1277. PAS_chr1-1_0103_OG_M1_M8_COPII_common_ERGLA_Ypt1p_Uso1p_Bet3p_Bet5p_Trs20p_Trs23p_Trs31p_Trs33p COPII fusion
   H2O [cytoplasm] + GTP [cytoplasm] + PAS_chr1-1_0103_OG_M1_M8_COP_coated [cytoplasm] → H+ [cytoplasm] + Phosphate [cytoplasm] + GDP [cytoplasm] + PAS_chr1-1_0103_OG_M1_M8 [Golgi]

1278. PAS chr1-1 0103 OG M1 M8 GNG G4 GOG G1 mature HDSVI Arf1p Pep12p Swa2p Chc1p Clc1p Apl4p Apl2p Apm1p Aps1p
   H2O [cytoplasm] + GTP [cytoplasm] + PAS_chr1-1_0103_OG_M1_M8_GNG_G4_GOG_G1_mature [Golgi] → H+ [cytoplasm] + Phosphate [cytoplasm] + GDP [cytoplasm] + PAS_chr1-1_0103_OG_M1_M8_GNG_G4_GOG_G1_mature [cell envelope]

1279. PAS chr1-1 0103 OG M1 M8 GNG G4 GOG G1 mature HDSVII Vps1p Chc1p Clc1p
   H2O [cytoplasm] + GTP [cytoplasm] + PAS_chr1-1_0103_OG_M1_M8_GNG_G4_GOG_G1_mature [cell envelope] → H+ [cytoplasm] + Phosphate [cytoplasm] + GDP [cytoplasm] + PAS_chr1-1_0103_folding [extracellular]

1280. CHTNDA_no_1_fwd_complex_formation
   PAS_chr1-1_0103_folding [extracellular] → CHTNDA_no_1_fwd_complex [cytoplasm]

1281. CHTNDAe_no_1_fwd_complex_formation
   PAS_chr1-1_0103_folding [extracellular] → CHTNDAe_no_1_fwd_complex [cytoplasm]

1282. PAS_chr1-1_0117_Post_translation_PSTA_sec_BIP_NEFS_complex
   31 H2O [cytoplasm] + 31 ATP [cytoplasm] + PAS_chr1-1_0117_translocate_3 [cytoplasm] → 31 H+ [cytoplasm] + 31 Phosphate [cytoplasm] + 31 ADP [cytoplasm] + PAS_chr1-1_0117 [endoplasmic reticulum]

1283. PAS_chr1-1_0117_Signal peptidase
   H2O [cytoplasm] + PAS_chr1-1_0117_translocate_3 [cytoplasm] → PAS_chr1-1_0117 [endoplasmic reticulum] + PAS_chr1-1_0117_sp [endoplasmic reticulum]

1284. PAS_chr1-1_0117_export sp to cytosol
   PAS_chr1-1_0117_sp [endoplasmic reticulum] → PAS_chr1-1_0117_sp [cytoplasm]

1285. PAS_chr1-1_0117_Survaliancecplx formation of misfoled protein_Yos9p_Hrd1p_Hrd3p
   8 Ubiquitin_for_Transfer [cytoplasm] + PAS_chr1-1_0117_misf_G5 [endoplasmic reticulum] → 8 Ubiquitin [cytoplasm] + PAS_chr1-1_0117_misf_G6 [cytoplasm]

1286. PAS_chr1-1_0117_COPII_common_ERGLA_Sec12p_Sar1p_Sec23p_Sec24p_Erv29p COPII formation
   PAS_chr1-1_0117_COP_coated [endoplasmic reticulum] → PAS_chr1-1_0117_COP_coated [cytoplasm]

1287. PAS_chr1-1_0117_COPII_common_ERGLA_Ypt1p_Uso1p_bug1p_Bet3p_Bet5p_Trs20p_Trs23p_Trs31p_Trs33p COPII fusion
   H2O [cytoplasm] + GTP [cytoplasm] + PAS_chr1-1_0117_COP_coated [cytoplasm] → H+ [cytoplasm] + Phosphate [cytoplasm] + GDP [cytoplasm] + PAS_chr1-1_0117 [Golgi]

1288. PAS chr1-1 0117 mature LDSV Arf1p Sec3p Sec5p Sec6p Sec8p Sec10p Sec15p Exo70p Exo84p Sec4p Chc1p Clc1p
   H2O [cytoplasm] + GTP [cytoplasm] + PAS_chr1-1_0117_mature [Golgi] → H+ [cytoplasm] + Phosphate [cytoplasm] + GDP [cytoplasm] + PAS_chr1-1_0117_folding [cell envelope]

1289. NTP1_no_7_fwd_complex_formation
   PAS_chr1-1_0117_folding [cell envelope] → NTP1_no_7_fwd_complex [cytoplasm]

1290. Importing PAS_chr1-1_0124 into m
   PAS_chr1-1_0124_peptide [cytoplasm] → PAS_chr1-1_0124_peptide [mitochondrion]

1291. export PAS_chr1-1_0124 subunit from m
   PAS_chr1-1_0124_subunit [mitochondrion] → PAS_chr1-1_0124_subunit [cytoplasm]

1292. export PAS_chr1-1_0124 subunit from m
   PAS_chr1-1_0124_subunit [mitochondrion] → PAS_chr1-1_0124_subunit [cytoplasm]

1293. PAS_chr1-1_0127 Signal peptidase
   H2O [cytoplasm] + PAS_chr1-1_0127_translocate_3 [cytoplasm] → PAS_chr1-1_0127 [endoplasmic reticulum] + PAS_chr1-1_0127_sp [endoplasmic reticulum]

1294. PAS_chr1-1_0127_export sp to cytosol
   PAS_chr1-1_0127_sp [endoplasmic reticulum] → PAS_chr1-1_0127_sp [cytoplasm]

1295. PAS_chr1-1_0127_M9_Survaliancecplx formation of misfoled protein_Yos9p_Hrd1p_Hrd3p
   8 Ubiquitin_for_Transfer [cytoplasm] + PAS_chr1-1_0127_M9_misf_G5 [endoplasmic reticulum] → 8 Ubiquitin [cytoplasm] + PAS_chr1-1_0127_M9_misf_G6 [cytoplasm]

1296. PAS chr1-1 0127 M9 ERAD sec Dsk2p Rad23p Png1p Uba1p complex
   PAS_chr1-1_0127_M9_misf_G6 [cytoplasm] → 2 N-Acetyl-D-glucosamine 1-phosphate [cytoplasm] + 7 D-Mannose [endoplasmic reticulum] + PAS_chr1-1_0127_misfolding [cytoplasm]

1297. PAS_chr1-1_0127_M8_COPII_common_ERGLA_Sec12p_Sar1p_Sec23p_Sec24p_Erv29p COPII formation
   PAS_chr1-1_0127_M8_COP_coated [endoplasmic reticulum] → PAS_chr1-1_0127_M8_COP_coated [cytoplasm]

1298. PAS_chr1-1_0127_M8_COPII_common_ERGLA_Ypt1p_Uso1p_Bet3p_Bet5p_Trs20p_Trs23p_Trs31p_Trs33p COPII fusion
   H2O [cytoplasm] + GTP [cytoplasm] + PAS_chr1-1_0127_M8_COP_coated [cytoplasm] → H+ [cytoplasm] + Phosphate [cytoplasm] + GDP [cytoplasm] + PAS_chr1-1_0127_M8 [Golgi]

1299. PAS chr1-1 0127 M8 GNG G4 mature HDSVI Arf1p Pep12p Swa2p Chc1p Clc1p Apl4p Apl2p Apm1p Aps1p
   H2O [cytoplasm] + GTP [cytoplasm] + PAS_chr1-1_0127_M8_GNG_G4_mature [Golgi] → H+ [cytoplasm] + Phosphate [cytoplasm] + GDP [cytoplasm] + PAS_chr1-1_0127_M8_GNG_G4_mature [cell envelope]

1300. PAS chr1-1 0127 M8 GNG G4 mature HDSVII Vps1p Chc1p Clc1p
   H2O [cytoplasm] + GTP [cytoplasm] + PAS_chr1-1_0127_M8_GNG_G4_mature [cell envelope] → H+ [cytoplasm] + Phosphate [cytoplasm] + GDP [cytoplasm] + PAS_chr1-1_0127_folding [extracellular]

1301. BBHOX_no_1_fwd_complex_formation
   PAS_chr1-1_0127_folding [extracellular] → BBHOX_no_1_fwd_complex [cytoplasm]

1302. Importing PAS_chr1-1_0129 into m
   PAS_chr1-1_0129_peptide [cytoplasm] → PAS_chr1-1_0129_peptide [mitochondrion]

1303. export PAS_chr1-1_0129 subunit from m
   PAS_chr1-1_0129_subunit [mitochondrion] → PAS_chr1-1_0129_subunit [cytoplasm]

1304. export PAS_chr1-1_0129 subunit from m
   PAS_chr1-1_0129_subunit [mitochondrion] → PAS_chr1-1_0129_subunit [cytoplasm]

1305. Importing PAS_chr1-1_0155 into n
   PAS_chr1-1_0155_peptide [cytoplasm] → PAS_chr1-1_0155_peptide [nucleus]

1306. export PAS_chr1-1_0155 subunit from n
   PAS_chr1-1_0155_subunit [nucleus] → PAS_chr1-1_0155_subunit [cytoplasm]

1307. export PAS_chr1-1_0155 subunit from n
   PAS_chr1-1_0155_subunit [nucleus] → PAS_chr1-1_0155_subunit [cytoplasm]

1308. PAS_chr1-1_0158_Post_translation_PSTA_sec_BIP_NEFS_complex
   7 H2O [cytoplasm] + 7 ATP [cytoplasm] + PAS_chr1-1_0158_translocate_3 [cytoplasm] → 7 H+ [cytoplasm] + 7 Phosphate [cytoplasm] + 7 ADP [cytoplasm] + PAS_chr1-1_0158 [endoplasmic reticulum]

1309. PAS_chr1-1_0158_Signal peptidase
   H2O [cytoplasm] + PAS_chr1-1_0158_translocate_3 [cytoplasm] → PAS_chr1-1_0158 [endoplasmic reticulum] + PAS_chr1-1_0158_sp [endoplasmic reticulum]

1310. PAS_chr1-1_0158_export sp to cytosol
   PAS_chr1-1_0158_sp [endoplasmic reticulum] → PAS_chr1-1_0158_sp [cytoplasm]

1311. PAS_chr1-1_0158_Survaliancecplx formation of misfoled protein_Yos9p_Hrd1p_Hrd3p
   8 Ubiquitin_for_Transfer [cytoplasm] + PAS_chr1-1_0158_misf_G5 [endoplasmic reticulum] → 8 Ubiquitin [cytoplasm] + PAS_chr1-1_0158_misf_G6 [cytoplasm]

1312. PAS_chr1-1_0158_COPII_common_ERGLA_Sec12p_Sar1p_Sec23p_Sec24p_Erv29p COPII formation
   PAS_chr1-1_0158_COP_coated [endoplasmic reticulum] → PAS_chr1-1_0158_COP_coated [cytoplasm]

1313. PAS_chr1-1_0158_COPII_common_ERGLA_Ypt1p_Uso1p_bug1p_Bet3p_Bet5p_Trs20p_Trs23p_Trs31p_Trs33p COPII fusion
   H2O [cytoplasm] + GTP [cytoplasm] + PAS_chr1-1_0158_COP_coated [cytoplasm] → H+ [cytoplasm] + Phosphate [cytoplasm] + GDP [cytoplasm] + PAS_chr1-1_0158 [Golgi]

1314. PAS chr1-1 0158 mature LDSV Arf1p Sec3p Sec5p Sec6p Sec8p Sec10p Sec15p Exo70p Exo84p Sec4p Chc1p Clc1p
   H2O [cytoplasm] + GTP [cytoplasm] + PAS_chr1-1_0158_mature [Golgi] → H+ [cytoplasm] + Phosphate [cytoplasm] + GDP [cytoplasm] + PAS_chr1-1_0158_folding [cell envelope]

1315. NH4ti_no_1_fwd_complex_formation
   PAS_chr1-1_0158_folding [cell envelope] → NH4ti_no_1_fwd_complex [cytoplasm]

1316. Importing PAS_chr1-1_0169 into m
   PAS_chr1-1_0169_peptide [cytoplasm] → PAS_chr1-1_0169_peptide [mitochondrion]

1317. export PAS_chr1-1_0169 subunit from m
   PAS_chr1-1_0169_subunit [mitochondrion] → PAS_chr1-1_0169_subunit [cytoplasm]

1318. export PAS_chr1-1_0169 subunit from m
   PAS_chr1-1_0169_subunit [mitochondrion] → PAS_chr1-1_0169_subunit [cytoplasm]

1319. PAS_chr1-1_0172_Post_translation_PSTA_sec_BIP_NEFS_complex
   3 H2O [cytoplasm] + 3 ATP [cytoplasm] + PAS_chr1-1_0172_translocate_3 [cytoplasm] → 3 H+ [cytoplasm] + 3 Phosphate [cytoplasm] + 3 ADP [cytoplasm] + PAS_chr1-1_0172 [endoplasmic reticulum]

1320. PAS_chr1-1_0172_Signal peptidase
   H2O [cytoplasm] + PAS_chr1-1_0172_translocate_3 [cytoplasm] → PAS_chr1-1_0172 [endoplasmic reticulum] + PAS_chr1-1_0172_sp [endoplasmic reticulum]

1321. PAS_chr1-1_0172_export sp to cytosol
   PAS_chr1-1_0172_sp [endoplasmic reticulum] → PAS_chr1-1_0172_sp [cytoplasm]

Subsystem: Transport